Cardiolipin Biosynthesis CL(14:1(9Z)/18:0/14:1(9Z)/18:0) (SMP0010410, PW011268)

Organism: Saccharomyces cerevisiae
Category: Metabolite Pathway / Metabolic

Reactions and transport:
1. Hydrogen Ion + Glycerone phosphate + NADPH => NADP + Glycerol 3-phosphate
2. (2E)-Hexadecenoyl-CoA + Glycerol 3-phosphate => Coenzyme A + 1-palmitoylglycerol 3-phosphate; enzyme: Glycerol-3-phosphate O-acyltransferase (GPT2, SCT1)
3. Palmityl-CoA + 1-palmitoylglycerol 3-phosphate => Coenzyme A + PA(14:1(9Z)/18:0); enzyme: oleoyl-CoA: lysophosphatidate acyltransferase (LOA1, ALE1, TGL4, SLC1, TGL5)
4. Transport: PA(14:1(9Z)/18:0) [Mitochondrial Outer Membrane] => PA(14:1(9Z)/18:0) [Inner Membrane]; transporter: Ups1/Mdm35p heterodimer (UPS1, MDM35)
5. Transport: PA(14:1(9Z)/18:0) [Endoplasmic Reticulum] => PA(14:1(9Z)/18:0) [Mitochondrial Outer Membrane]; transporter: ERMES COMPLEX (MMM1, MDM12, MDM10, MDM34)
6. Cytidine triphosphate + Hydrogen Ion + PA(14:1(9Z)/18:0) => CDP-DG(14:1(9Z)/18:0) + Pyrophosphate; enzyme: Phosphatidate cytidylyltransferase (CDS1, TAM41); EC 2.7.7.41
7. CDP-DG(14:1(9Z)/18:0) + Glycerol 3-phosphate => Cytidine monophosphate + PGP(14:1(9Z)/18:0) + Hydrogen Ion; enzyme: CDP-diacylglycerol--glycerol-3-phosphate 3-phosphatidyltransferase (PGS1); EC 2.7.8.5
8. PGP(14:1(9Z)/18:0) + Water => PG(14:1(9Z)/18:0) + Phosphate; enzyme: Phosphatidylglycerophosphatase GEP4, mitochondrial (GEP4); EC 3.1.3.27
9. PG(14:1(9Z)/18:0) + CDP-DG(14:1(9Z)/18:0) => Cytidine monophosphate + Hydrogen Ion + CL(14:1(9Z)/18:0/14:1(9Z)/18:0); enzyme: Cardiolipin synthase (CMP-forming) (CRD1); EC 2.7.8.41
10. CL(14:1(9Z)/18:0/14:1(9Z)/18:0) => CL(14:1(9Z)/18:0/14:1(9Z)/18:0) (the change is not specified)
11. CL(14:1(9Z)/18:0/14:1(9Z)/18:0) => 1-MLCL(0:0/16:0/16:0/16:0); enzyme: lipase Cldp1 (CENPK1137D_3078)
12. 1-MLCL(0:0/16:0/16:0/16:0) => 2-MLCL(16:0/16:0/16:0/0:0)
13. 2-MLCL(16:0/16:0/16:0/0:0) => 2-MLCL(16:0/16:0/16:0/0:0) (the change is not specified)
14. 2-MLCL(16:0/16:0/16:0/0:0) => CL(14:1(9Z)/18:0/14:1(9Z)/18:0); enzyme: transacylase Taz1p (CENPK1137D_1833)

Proteins:
Glycerol-3-phosphate O-acyltransferase 2 (GPT2, P36148); Glycerol-3-phosphate O-acyltransferase 1 (SCT1, P32784); acyl-CoA:lyso-phospholipid acyltransferase (ALE1, Q08548); Probable 1-acyl-sn-glycerol-3-phosphate acyltransferase (SLC1, P33333); Lipase 4 (TGL4, P36165); Lysophosphatidic acid:oleoyl-CoA acyltransferase 1 (LOA1, Q06508); Lipase 5 (TGL5, Q12043); CDP-diacylglycerol--glycerol-3-phosphate 3-phosphatidyltransferase (PGS1, P25578); Phosphatidate cytidylyltransferase, mitochondrial (TAM41, P53230); Phosphatidylglycerophosphatase GEP4, mitochondrial (GEP4, P38812); Protein UPS1, mitochondrial (UPS1, Q05776); Mitochondrial distribution and morphology protein 34 (MDM34, P53083); Phosphatidate cytidylyltransferase (CDS1, P38221); Mitochondrial distribution and morphology protein 35 (MDM35, O60200); Maintenance of mitochondrial morphology protein 1 (MMM1, P41800); Mitochondrial distribution and morphology protein 10 (MDM10, P18409); Mitochondrial distribution and morphology protein 12 (MDM12, Q92328); Cardiolipin synthase (CMP-forming) (CRD1, Q07560); lipase Cldp1 (CENPK1137D_3078, N1P9W4); transacylase Taz1p (CENPK1137D_1833, N1NWI7)

Metabolites:
(2E)-Hexadecenoyl-CoA; 1-MLCL(0:0/16:0/16:0/16:0); 1-palmitoylglycerol 3-phosphate; 2-MLCL(16:0/16:0/16:0/0:0); CDP-DG(14:1(9Z)/18:0); CL(14:1(9Z)/18:0/14:1(9Z)/18:0); Coenzyme A; Cytidine monophosphate; Cytidine triphosphate; Glycerol 3-phosphate; Glycerone phosphate; Hydrogen Ion; NADP; NADPH; PA(14:1(9Z)/18:0); PG(14:1(9Z)/18:0); PGP(14:1(9Z)/18:0); Palmityl-CoA; Phosphate; Pyrophosphate; Water

Summary:
The biosynthesis of cardiolipin (CL) begins in the endoplasmic reticulum. Glycerone phosphate interacts with an NADPH resulting in the release of NADP and glycerol 3-phosphate. Glycerol 3-phosphate reacts with glycerol-3-phosphate O-acyltransferase resulting in the release of 1-acyl-sn-glycerol 3-phosphate (lysophosphatidic acid or LysoPA). The resulting compound reacts with an acyl-CoA via lysophosphatidate acyltransferase, resulting in the release of a phosphatidic acid (PA or 1,2-diacyl-sn-glycerol 3-phosphate). Phosphatidic acid is transported to the mitochondrial outer membrane. Once in, it gets transported into the mitochondrial inner membrane. The phosphatidic acid reacts with cytidine triphosphate through a phosphatidate cytidyltransferase resulting in the release of a CDP-diacylglycerol (CDP-DG). The resulting compound reacts with a glycerol 3-phosphate through a CDP-diacylglycerol-glycerol-3-phosphate 3-phosphatidyltransferase resulting in the release of cytidine monophosphate and phosphatidylglycerophosphate (PGP). PGP reacts with phosphatidylglycerophosphatase GEP4 resulting in the release of phosphatidylglycerol (PG). PG reacts with a CDP-DG through a cardiolipin synthase resulting in the release of CL and cytidine monophosphate. Cardiolipin remodelling begins with the removal of an acyl chain to form 1-monolysocardiolipin (1-MLCL) via the lipase Cld1p. This is followed by the enzyme Taz1p transferring an acyl chain from a phospholipid (e.g. phosphatidylcholine) to reform cardiolipin.

References:
PMID 8196651, PMID 7961476, PMID 15210723, PMID 7476212, PMID 8789261, PMID 9169874, PMID 11544256, PMID 8196765, PMID 24374639, PMID 7608137, PMID 1332308, PMID 8972579, PMID 8203164